anaerobic energy metabolism (invertebrates, cytosol) in an organism or community that the file does not name
Subsystem of Fischerella-sp-NIES-3754 (paromita98/RECONSTRUCTION-OF-GENOME-SCALE-METABOLIC-MODEL), a genome-scale metabolic model of an organism or community that the file does not name. It holds 18 reactions and 6 genes.

- H+ + ADP + Phosphoenolpyruvate -> Pyruvate + ATP in the cytosol. ATP:pyruvate 2-O-phosphotransferase (EC 2.7.1.40), encoded by NZ_AP017305_1_3934811_3933078.
- 2-Oxoglutarate + L-Alanine <-> Pyruvate + L-Glutamate in the cytosol. L-Alanine:2-oxoglutarate aminotransferase (EC 2.6.1.2), no gene assigned.
- 2-Oxoglutarate + L-Aspartate <-> L-Glutamate + Oxaloacetate in the cytosol. L-Aspartate:2-oxoglutarate aminotransferase (EC 2.6.1.1), encoded by NZ_AP017305_1_3475754_3476911.
- 2-Oxoglutarate + L-Phenylalanine <-> L-Glutamate + Phenylpyruvate in the cytosol. L-Phenylalanine:2-oxoglutarate aminotransferase (EC 2.6.1.1, 2.6.1.57, 2.6.1.27), encoded by NZ_AP017305_1_1701530_1700427 or NZ_AP017305_1_3475754_3476911.
- 2-Oxoglutarate + L-Tyrosine <-> L-Glutamate + p-hydroxyphenylpyruvate in the cytosol. L-Tyrosine:2-oxoglutarate aminotransferase (EC 2.6.1.1), encoded by NZ_AP017305_1_1701530_1700427 or NZ_AP017305_1_3475754_3476911.
- 2-Oxoglutarate + L-Cysteine <-> L-Glutamate + Mercaptopyruvate in the cytosol. L-Cysteine:2-oxoglutarate aminotransferase (EC 2.6.1.1), encoded by NZ_AP017305_1_3475754_3476911.
- 2-Oxoglutarate + L-Cysteate <-> L-Glutamate + 3-Sulfopyruvate in the cytosol. L-Cysteate:2-oxoglutarate aminotransferase (EC 2.6.1.1), encoded by NZ_AP017305_1_3475754_3476911.
- 2-Oxoglutarate + 3-Sulfinoalanine <-> L-Glutamate + 3-Sulfinopyruvate in the cytosol. 3-Sulfino-L-alanine:2-oxoglutarate aminotransferase (EC 2.6.1.1), encoded by NZ_AP017305_1_3475754_3476911.
- 2-Oxoglutarate + (2S,4R)-2-amino-4-hydroxypentanedioate <-> L-Glutamate + (2R)-2-hydroxy-4-oxopentanedioate in the cytosol. L-erythro-4-Hydroxyglutamate:2-oxoglutarate aminotransferase (EC 2.6.1.1), encoded by NZ_AP017305_1_3475754_3476911.
- NAD + L-Malate <-> H+ + NADH + Oxaloacetate in the cytosol. (S)-malate:NAD+ oxidoreductase (EC 1.1.1.37), encoded by NZ_AP017305_1_1055208_1056068.
- L-Alanine <-> D-Alanine in the cytosol. alanine racemase (EC 5.1.1.10, 5.1.1.1), encoded by NZ_AP017305_1_3445622_3446734 or NZ_AP017305_1_4923905_4922805.
- H+ + Phosphoenolpyruvate + GDP -> Pyruvate + GTP in the cytosol. GTP:pyruvate 2-O-phosphotransferase (EC 2.7.1.40), encoded by NZ_AP017305_1_3934811_3933078.
- H+ + Phosphoenolpyruvate + CDP -> Pyruvate + CTP in the cytosol. CTP:pyruvate 2-O-phosphotransferase (EC 2.7.1.40), encoded by NZ_AP017305_1_3934811_3933078.
- H+ + UDP + Phosphoenolpyruvate -> Pyruvate + UTP in the cytosol. UTP:pyruvate 2-O-phosphotransferase (EC 2.7.1.40), encoded by NZ_AP017305_1_3934811_3933078.
- H+ + Phosphoenolpyruvate + IDP -> Pyruvate + ITP in the cytosol. ITP:pyruvate 2-O-phosphotransferase (EC 2.7.1.40), encoded by NZ_AP017305_1_3934811_3933078.
- H+ + Phosphoenolpyruvate + dADP -> Pyruvate + dATP in the cytosol. dATP:pyruvate 2-O-phosphotransferase (EC 2.7.1.40), encoded by NZ_AP017305_1_3934811_3933078.
- H+ + Phosphoenolpyruvate + dGDP -> Pyruvate + dGTP in the cytosol. dGTP:pyruvate 2-O-phosphotransferase (EC 2.7.1.40), encoded by NZ_AP017305_1_3934811_3933078.
- H+ + Phosphoenolpyruvate + NDP -> Pyruvate + NTP in the cytosol. NTP:pyruvate O2-phosphotransferase (EC 2.7.1.40), encoded by NZ_AP017305_1_3934811_3933078.